One subsystem of AGORA2 Clostridium botulinum CDC66177, a genome-scale metabolic model of Clostridium botulinum CDC66177, version 2.01: 35 reactions and 60 genes.

1. 6-phospho-beta-glucosidase, EC 3.2.1.86
   Water + Salicin 6-phosphate => 2-(Hydroxymethyl)phenol + D-Glucose 6-phosphate  (cytosol)
   Genes: WP_012422649.1 or B710_RS0116220 or B710_RS0115905 or WP_017353946.1

2. alpha-D-Glucose 6-phosphate ketol-isomerase, EC 5.3.1.9
   D-Glucose 6-phosphate <=> beta-D-glucose 6-phosphate  (cytosol)
   Genes: B710_RS0103210 or WP_017352375.1

3. beta-D-Glucose 6-phosphate ketol-isomerase, EC 5.3.1.9
   beta-D-glucose 6-phosphate <=> D-Fructose 6-phosphate  (cytosol)
   Genes: B710_RS0103210 or WP_017352375.1

4. Phosphofructokinase, EC 2.7.1.11
   ATP + D-Fructose 6-phosphate => ADP + D-Fructose 1,6-bisphosphate + proton  (cytosol)
   Genes: 1221327.3.3003_22.peg

5. Fructose-Bisphosphate Aldolase, EC 4.1.2.13
   D-Fructose 1,6-bisphosphate <=> Dihydroxyacetone phosphate + Glyceraldehyde 3-phosphate  (cytosol)
   Genes: 1221327.3.1345_5.peg

6. Triose-Phosphate Isomerase, EC 5.3.1.1
   Dihydroxyacetone phosphate <=> Glyceraldehyde 3-phosphate  (cytosol)
   Genes: 1221327.3.1295_45.peg

7. glyceraldehyde-3-phosphate dehydrogenase (NADP+) irreversible
   Glyceraldehyde 3-phosphate + Water + Nicotinamide adenine dinucleotide phosphate => 3-Phospho-D-glycerate + 2 proton + Nicotinamide adenine dinucleotide phosphate - reduced  (cytosol)
   Genes: B710_RS0109435

8. Phosphoglycerate Kinase, EC 2.7.2.3
   3-Phospho-D-glycerate + ATP <=> 3-Phospho-D-glyceroyl phosphate + ADP  (cytosol)
   Genes: 1221327.3.1296_30.peg

9. Diphosphoglyceromutase, EC 5.4.2.4
   3-Phospho-D-glyceroyl phosphate <=> 2,3-bisphosphonato-D-glycerate(5-) + proton  (cytosol)
   Genes: B710_RS0117570 or B710_RS0102305

10. Glyceraldehyde-3-Phosphate Dehydrogenase, EC 1.2.1.12, 1.2.1.59
   Glyceraldehyde 3-phosphate + Nicotinamide adenine dinucleotide + hydrogenphosphate <=> 3-Phospho-D-glyceroyl phosphate + proton + Nicotinamide adenine dinucleotide - reduced  (cytosol)
   Genes: 1221327.3.1297_11.peg

11. D-Glyceraldehyde-3-phosphate:NADP+ oxidoreductase(phosphorylating), EC 1.2.1.13, 1.2.1.59
   Glyceraldehyde 3-phosphate + Nicotinamide adenine dinucleotide phosphate + hydrogenphosphate <=> 3-Phospho-D-glyceroyl phosphate + proton + Nicotinamide adenine dinucleotide phosphate - reduced  (cytosol)
   Genes: 1221327.3.1804_12.peg

12. Phosphoglycerate Mutase, EC 5.4.2.1, 5.4.2.11, 5.4.2.12
   D-Glycerate 2-phosphate <=> 3-Phospho-D-glycerate  (cytosol)
   Genes: (WP_017352143.1 or B710_RS0100950 or WP_017352030.1) or (WP_012424898.1 or B710_RS0106860)

13. Fructose-Bisphosphatase, EC 3.1.3.11
   D-Fructose 1,6-bisphosphate + Water => D-Fructose 6-phosphate + hydrogenphosphate  (cytosol)
   Genes: 1221327.3.388_9.peg or 1221327.3.389_9.peg

14. Pyrophosphate--fructose 6-phosphate 1-phosphotransferase, beta subunit (EC 2.7.1.90)
   D-Fructose 6-phosphate + Diphosphate => D-Fructose 1,6-bisphosphate + proton + hydrogenphosphate  (cytosol)
   Genes: 1221327.3.2644_26.peg

15. Glucose-6-Phosphate Isomerase, EC 5.3.1.9
   D-Glucose 6-phosphate <=> D-Fructose 6-phosphate  (cytosol)
   Genes: 1221327.3.599_27.peg

16. Phosphoglucomutase, EC 5.4.2.2, 5.4.2.5, 5.4.2.8
   D-Glucose 1-phosphate <=> D-Glucose 6-phosphate  (cytosol)
   Genes: B710_RS0102305 or WP_017354131.1 or WP_012422808.1

17. Salicin 6 phosphate glucohydrolase, EC 3.2.1.86
   Water + Salicin 6-phosphate => 2-(Hydroxymethyl)phenol + beta-D-glucose 6-phosphate  (cytosol)
   Genes: (WP_017353946.1 or B710_RS0115905 or B710_RS0116220 or WP_012422649.1) or (WP_017353946.1 or B710_RS0115905 or B710_RS0116220 or WP_012422649.1)

18. Arbutin 6-phosphate glucohydrolase, EC 3.2.1.86
   Arbutin 6-phosphate + Water => D-Glucose 6-phosphate + Hydroquinone  (cytosol)
   Genes: WP_012422649.1 or WP_017353946.1 or B710_RS0116220 or B710_RS0115905

19. Arbutin 6-phosphate glucohydrolase, EC 3.2.1.86
   Arbutin 6-phosphate + Water => beta-D-glucose 6-phosphate + Hydroquinone  (cytosol)
   Genes: (WP_012422649.1 or B710_RS0115905 or B710_RS0116220 or WP_017353946.1) or (WP_017353946.1 or B710_RS0115905 or B710_RS0116220 or WP_012422649.1)

20. alcohol dehydrogenase (ethanol), EC 1.1.1.1, 1.1.1.71
   Ethanol + Nicotinamide adenine dinucleotide <=> Acetaldehyde + proton + Nicotinamide adenine dinucleotide - reduced  (cytosol)
   Genes: (B710_RS0106595 or WP_017352774.1 or WP_012424983.1 or WP_017352509.1 or WP_017352806.1 or WP_017354167.1 or WP_012425447.1 or B710_RS0104175) or (B710_RS0104175 or WP_017354167.1 or WP_017352806.1 or WP_012425447.1 or WP_017352774.1 or B710_RS0106595 or WP_012424983.1 or WP_017352509.1)

21. Aldehyde Dehydrogenase (Acetaldehyde, NAD), EC 1.2.1.3, 1.2.1.5
   Acetaldehyde + Water + Nicotinamide adenine dinucleotide => Acetate + 2 proton + Nicotinamide adenine dinucleotide - reduced  (cytosol)
   Genes: B710_RS0110025 or WP_017352513.1 or WP_017353199.1

22. Acetyl Coenzyme A Synthetase, EC 6.2.1.1
   Acetate + ATP + Coenzyme A => Acetyl-CoA + AMP + Diphosphate  (cytosol)

23. 6-phospho-beta-glucosidase, EC 3.2.1.86
   6-Phospho-beta-D-glucosyl-(1,4)-D-glucose + Water => D-Glucose 6-phosphate + D-glucose  (cytosol)
   Genes: (WP_012422649.1 or B710_RS0116220 or B710_RS0115905 or WP_017353946.1) or (WP_017353946.1 or B710_RS0116220 or B710_RS0115905 or WP_012422649.1)

24. Hexokinase (D-Glucose:ATP), EC 2.7.1.1, 2.7.1.2
   ATP + D-glucose => ADP + D-Glucose 6-phosphate + proton  (cytosol)
   Genes: WP_012422974.1

25. Enolase, EC 4.2.1.11
   D-Glycerate 2-phosphate <=> Water + Phosphoenolpyruvate  (cytosol)
   Genes: 1221327.3.1286_3.peg

26. Pyruvate Kinase, EC 2.7.1.40
   ADP + proton + Phosphoenolpyruvate => ATP + Pyruvate  (cytosol)
   Genes: 1221327.3.2414_36.peg or 1221327.3.3004_36.peg

27. L-Lactate Dehydrogenase, EC 1.1.1.27
   L-lactate + Nicotinamide adenine dinucleotide <=> proton + Nicotinamide adenine dinucleotide - reduced + Pyruvate  (cytosol)
   Genes: (B710_RS0105380 or WP_017352644.1 or B710_RS0101890 or WP_012425035.1) or (WP_012425035.1 or B710_RS0101890 or WP_017352644.1 or B710_RS0105380)

28. Pyruvate,phosphate dikinase., EC 2.7.9.1
   ATP + hydrogenphosphate + Pyruvate => AMP + proton + Phosphoenolpyruvate + Diphosphate  (cytosol)
   Genes: WP_017353983.1 or B710_RS0116510

29. fructose-1-phosphate kinase, EC 2.7.1.56
   ATP + D-Fructose 1-phosphate => ADP + D-Fructose 1,6-bisphosphate + proton  (cytosol)
   Genes: (B710_RS0107200 or WP_017352869.1) and (WP_017352034.1 or B710_RS0100130)

30. fructose-1-phosphatase
   D-Fructose 1-phosphate + Water => D-Fructose + hydrogenphosphate  (cytosol)
   Genes: WP_017353407.1

31. glucose-1-phosphate adenylyltransferase, EC 2.7.7.27
   ATP + D-Glucose 1-phosphate + proton => ADP alpha-D-glucoside(2-) + Diphosphate  (cytosol)
   Genes: (WP_017353628.1 or B710_RS0113430) and B710_RS0113425

32. ATPD-glucose 6-phosphotransferase, EC 2.7.1.1
   ATP + beta D-glucose => ADP + beta-D-glucose 6-phosphate + proton  (cytosol)
   Genes: WP_012422974.1

33. pyruvate dehydrogenase (dihydrolipoamide dehydrogenase), EC 1.8.1.4
   dihydrolipoamide + Nicotinamide adenine dinucleotide => proton + lipoamide + Nicotinamide adenine dinucleotide - reduced  (cytosol)
   Genes: B710_RS0100915 or WP_017352142.1

34. Phosphofructokinase, EC 2.7.1.11
   ATP + D-Tagatose 6-phosphate => ADP + proton + D-Tagatose 1,6-biphosphate  (cytosol)
   Genes: ((B710_RS0100130 or WP_017352034.1) and (WP_017352869.1 or B710_RS0107200)) or (WP_017353664.1 or B710_RS0115615) or WP_017353580.1

35. D-Glyceraldehyde:NAD+ Oxidoreductase Ec:1.2.1.3
   D-Glyceraldehyde + Water + Nicotinamide adenine dinucleotide <=> D-glycerate + 2 proton + Nicotinamide adenine dinucleotide - reduced  (cytosol)
   Genes: B710_RS0110025 or WP_017352513.1 or WP_017353199.1

Subsystem: Glycolysis/gluconeogenesis